A KEGG organism pathway
Organism: Dysgonomonas sp. HDW5B (Prokaryotes > Bacteria > Bacteroidota > Dysgonomonas)
The steps and any description are KEGG's general ones. This genome's genes are matched to them by orthology.
Only part of this genome's gene assignments is listed here. (part 2 of 2)

Further reactions
L-Methionine <=> S-Adenosyl-L-methionine. Orthophosphate + Diphosphate + S-Adenosyl-L-methionine <=> ATP + L-Methionine + H2O (R00177, EC 2.5.1.6). Catalysed by S-adenosylmethionine synthetase: G7051_13735.
ADP-glucose <=> Amylose. ADP-glucose + Amylose <=> ADP + Amylose (R02421, EC 2.4.1.21). Catalysed by starch synthase: G7051_00060.
Amylose <=> Starch (R02110, EC 2.4.1.18). Catalysed by 1,4-alpha-glucan branching enzyme: G7051_15425.
L-Arogenate <=> L-Phenylalanine. L-Arogenate <=> L-Phenylalanine + H2O + CO2 (R00691, EC 4.2.1.51). Catalysed by prephenate dehydratase: G7051_09485.
trans,trans-Farnesyl diphosphate <=> di-trans,poly-cis-Undecaprenyl diphosphate. trans,trans-Farnesyl diphosphate + 8 Isopentenyl diphosphate <=> di-trans,poly-cis-Undecaprenyl diphosphate + 8 Diphosphate (R06447, EC 2.5.1.31). Catalysed by undecaprenyl diphosphate synthase: G7051_06800.
trans,trans-Farnesyl diphosphate <=> all-trans-Octaprenyl diphosphate. trans,trans-Farnesyl diphosphate + 5 Isopentenyl diphosphate <=> all-trans-Octaprenyl diphosphate + 5 Diphosphate (R09248, EC 2.5.1.90). Catalysed by octaprenyl-diphosphate synthase: G7051_07160.
S-Farnesyl protein <=> Protein C-terminal S-farnesyl-L-cysteine. S-Farnesyl protein + H2O <=> Protein C-terminal S-farnesyl-L-cysteine + Peptide (R09845, EC 3.4.24.84). Catalysed by STE24 endopeptidase: G7051_16145.
Acyl-carrier protein + Malonyl-CoA <=> Malonyl-[acyl-carrier protein]. Malonyl-CoA + Acyl-carrier protein <=> CoA + Malonyl-[acyl-carrier protein] (R01626, EC 2.3.1.39). Catalysed by [acyl-carrier-protein] S-malonyltransferase: fabD (G7051_11460).
Acetyl-CoA <=> Malonyl-CoA. ATP + Acetyl-CoA + HCO3- <=> ADP + Orthophosphate + Malonyl-CoA (R00742, EC 6.4.1.2). Catalysed by acetyl-CoA carboxylase, biotin carboxylase subunit: G7051_03850.
Acetate <=> Acetyl-CoA. ATP + Acetate + CoA <=> AMP + Diphosphate + Acetyl-CoA (R00235, EC 6.2.1.1). Catalysed by acetyl-CoA synthetase: G7051_16885.
cis-beta-D-Glucosyl-2-hydroxycinnamate <=> cis-2-Hydroxycinnamate. cis-beta-D-Glucosyl-2-hydroxycinnamate + H2O <=> cis-2-Hydroxycinnamate + D-Glucose (R04998, EC 3.2.1.21). Catalysed by beta-glucosidase: bglX (G7051_02495), G7051_02865, G7051_04250, G7051_05590, bglX (G7051_07700), G7051_11205, G7051_11515, G7051_12450, G7051_14280, G7051_15430, G7051_16155.
Malonyl-CoA <=> Dodecanoyl-[acyl-carrier protein]. Malonyl-CoA + Acetyl-CoA <=> Dodecanoyl-[acyl-carrier protein] (R11671). Catalysed by 3-oxoacyl-[acyl-carrier protein] reductase: fabG (G7051_17100); enoyl-[acyl-carrier protein] reductase I: G7051_05115; [acyl-carrier-protein] S-malonyltransferase: fabD.
L-Aspartate <=> Oxaloacetate. L-Aspartate + 2-Oxoglutarate <=> Oxaloacetate + L-Glutamate (R00355, EC 2.6.1.1). Catalysed by aspartate aminotransferase: G7051_15050, G7051_16820.
Pyruvate <=> Phosphoenolpyruvate. ATP + Pyruvate <=> ADP + Phosphoenolpyruvate (R00200, EC 2.7.1.40). Catalysed by pyruvate kinase: pyk (G7051_06000).
Pyruvate <=> Acetyl-CoA. Pyruvate + CoA + NAD+ <=> Acetyl-CoA + CO2 + NADH + H+ (R00209, EC 1.2.1.104). Catalysed by dihydrolipoyl dehydrogenase: lpdA.
Pyruvate <=> Acetyl-CoA. 2 Reduced ferredoxin + Acetyl-CoA + CO2 + 2 H+ <=> 2 Oxidized ferredoxin + Pyruvate + CoA (R01196, EC 1.2.7.1, 1.2.7.11). Catalysed by 2-oxoglutarate/2-oxoacid ferredoxin oxidoreductase subunit alpha: vorB (G7051_15010), G7051_16235; 2-oxoglutarate/2-oxoacid ferredoxin oxidoreductase subunit beta: G7051_15015, G7051_16230; pyruvate-ferredoxin/flavodoxin oxidoreductase: nifJ (G7051_10905).
L-Tyrosine <=> 3-(4-Hydroxyphenyl)pyruvate. L-Tyrosine + 2-Oxoglutarate <=> 3-(4-Hydroxyphenyl)pyruvate + L-Glutamate (R00734, EC 2.6.1.1, 2.6.1.9). Catalysed by aspartate aminotransferase: G7051_15050, G7051_16820; histidinol-phosphate aminotransferase: hisC.
Dimethylallyl diphosphate <=> tRNA containing 6-isopentenyladenosine. Dimethylallyl diphosphate + tRNA adenine <=> Diphosphate + tRNA containing 6-isopentenyladenosine (R01122, EC 2.5.1.75). Catalysed by tRNA dimethylallyltransferase: miaA (G7051_04580), miaA (G7051_17230).
Dimethylallyl diphosphate <=> 1-Hydroxy-2-methyl-2-butenyl 4-diphosphate. Dimethylallyl diphosphate + 2 Oxidized ferredoxin + H2O <=> 1-Hydroxy-2-methyl-2-butenyl 4-diphosphate + 2 Reduced ferredoxin + 2 H+ (R08210, EC 1.17.7.4). Catalysed by 4-hydroxy-3-methylbut-2-en-1-yl diphosphate reductase: G7051_13410.
Menaquinone <=> Menaquinol. Menaquinone + H+ + NADH <=> Menaquinol + NAD+ (R02964, EC 1.6.5.2). Catalysed by NAD(P)H dehydrogenase (quinone): G7051_12665.
Isochorismate <=> Salicylate. Isochorismate <=> Salicylate + Pyruvate (R06602, EC 4.2.99.21). Catalysed by isochorismate pyruvate lyase: G7051_15790.
Phylloquinol <=> Phylloquinone. Phylloquinone + NADH + H+ <=> Phylloquinol + NAD+ (R03816, EC 1.6.5.2). Catalysed by NAD(P)H dehydrogenase (quinone): G7051_12665.
2-Oxoglutarate <=> Succinyl-CoA. 2 Reduced ferredoxin + Succinyl-CoA + CO2 + 2 H+ <=> 2 Oxidized ferredoxin + 2-Oxoglutarate + CoA (R01197, EC 1.2.7.11, 1.2.7.3). Catalysed by 2-oxoglutarate/2-oxoacid ferredoxin oxidoreductase subunit alpha: vorB, G7051_16235; 2-oxoglutarate/2-oxoacid ferredoxin oxidoreductase subunit beta: G7051_15015, G7051_16230; 2-oxoglutarate ferredoxin oxidoreductase subunit delta: G7051_15005; 2-oxoglutarate ferredoxin oxidoreductase subunit gamma: G7051_15020.
2-Oxoglutarate <=> Succinyl-CoA. 2-Oxoglutarate + CoA + NAD+ <=> Succinyl-CoA + CO2 + NADH + H+ (R08549, EC 1.2.1.105). Catalysed by dihydrolipoyl dehydrogenase: lpdA; 2-oxoglutarate dehydrogenase E2 component (dihydrolipoamide succinyltransferase): G7051_00920.
L-Glutamate <=> 2-Oxoglutarate. 2 L-Glutamate + NADP+ <=> L-Glutamine + 2-Oxoglutarate + NADPH + H+ (R00114, EC 1.4.1.13). Catalysed by glutamate synthase (NADPH) large chain: gltB (G7051_16090); glutamate synthase (NADPH) small chain: G7051_02130, gltA (G7051_12470), G7051_16085.
L-Glutamate <=> L-Glutamyl 5-phosphate. ATP + L-Glutamate <=> ADP + L-Glutamyl 5-phosphate (R00239, EC 2.7.2.11). Catalysed by glutamate 5-kinase: proB (G7051_16890).
N-Acetyl-L-glutamate <=> N-Acetyl-L-glutamate 5-phosphate. ATP + N-Acetyl-L-glutamate <=> ADP + N-Acetyl-L-glutamate 5-phosphate (R02649, EC 2.7.2.8). Catalysed by acetylglutamate kinase: argB (G7051_07015).
Coproporphyrinogen III <=> Coproporphyrin III. Coproporphyrinogen III + 3 Oxygen <=> Coproporphyrin III + 3 Hydrogen peroxide (R04178, EC 1.3.3.15). Catalysed by protoporphyrinogen/coproporphyrinogen III oxidase: hemG.
3-Phospho-D-glycerate <=> 3-Phospho-D-glyceroyl phosphate. ATP + 3-Phospho-D-glycerate <=> ADP + 3-Phospho-D-glyceroyl phosphate (R01512, EC 2.7.2.3). Catalysed by phosphoglycerate kinase: G7051_02615.
3-Phospho-D-glycerate <=> 3-Phosphonooxypyruvate. 3-Phospho-D-glycerate + NAD+ <=> 3-Phosphonooxypyruvate + NADH + H+ (R01513, EC 1.1.1.95). Catalysed by D-3-phosphoglycerate dehydrogenase / 2-oxoglutarate reductase: G7051_03545.
L-Serine <=> Pyruvate. L-Serine <=> Pyruvate + Ammonia (R00220, EC 4.3.1.17, 4.3.1.19). Catalysed by L-serine dehydratase: G7051_00190; threonine dehydratase: ilvA (G7051_02345).
L-Serine <=> O-Phospho-L-serine. O-Phospho-L-serine + H2O <=> L-Serine + Orthophosphate (R00582, EC 3.1.3.3). Catalysed by phosphoserine phosphatase: serB (G7051_18110).
O-Phospho-L-serine <=> 3-Phosphonooxypyruvate. O-Phospho-L-serine + 2-Oxoglutarate <=> 3-Phosphonooxypyruvate + L-Glutamate (R04173, EC 2.6.1.52). Catalysed by phosphoserine aminotransferase: serC (G7051_03550).
L-Cystathionine <=> L-Homocysteine. L-Cystathionine + H2O <=> L-Homocysteine + Ammonia + Pyruvate (R01286, EC 4.4.1.13). Catalysed by cysteine-S-conjugate beta-lyase: G7051_15725.
L-Homocysteine <=> L-Methionine. 5-Methyltetrahydrofolate + L-Homocysteine <=> Tetrahydrofolate + L-Methionine (R00946, EC 2.1.1.13). Catalysed by 5-methyltetrahydrofolate--homocysteine methyltransferase: metH (G7051_03985).
2-(2'-Methylthio)ethylmalic acid <=> 3-(2'-Methylthio)ethylmalic acid (R08620, EC 4.2.1.170). Catalysed by 3-isopropylmalate/(R)-2-methylmalate dehydratase large subunit: leuC.
2-Oxo-5-methylthiopentanoic acid <=> Homomethionine. 2-Oxo-5-methylthiopentanoic acid + L-Amino acid <=> Homomethionine + 2-Oxo acid (R08622, EC 2.6.1.-). Catalysed by branched-chain amino acid aminotransferase: G7051_08405.
D-Glycerate <=> 2-Phospho-D-glycerate. D-Glycerate + ATP <=> 2-Phospho-D-glycerate + ADP (R08572, EC 2.7.1.165). Catalysed by glycerate 2-kinase: G7051_16160.
2-Phospho-D-glycerate <=> Phosphoenolpyruvate. 2-Phospho-D-glycerate <=> Phosphoenolpyruvate + H2O (R00658, EC 4.2.1.11). Catalysed by enolase 1/2/3: eno (G7051_03865).
2-Phospho-D-glycerate <=> 3-Phospho-D-glycerate (R01518, EC 5.4.2.11, 5.4.2.12). Catalysed by 2,3-bisphosphoglycerate-dependent phosphoglycerate mutase: gpmA (G7051_09620); 2,3-bisphosphoglycerate-independent phosphoglycerate mutase: G7051_06080.
Ammonia <=> L-Glutamine. L-Glutamine + H2O <=> L-Glutamate + Ammonia (R00256, EC 3.5.1.2, 6.3.5.5). Catalysed by glutaminase: glsA (G7051_10780); carbamoyl-phosphate synthase large subunit: G7051_08245.
L-Proline <=> (S)-1-Pyrroline-5-carboxylate. L-Proline + NAD+ <=> (S)-1-Pyrroline-5-carboxylate + NADH + H+ (R01248, EC 1.5.1.2). Catalysed by pyrroline-5-carboxylate reductase: proC (G7051_15825).
L-Proline <=> (S)-1-Pyrroline-5-carboxylate. L-Proline + NADP+ <=> (S)-1-Pyrroline-5-carboxylate + NADPH + H+ (R01251, EC 1.5.1.2). Catalysed by pyrroline-5-carboxylate reductase: proC.
L-Proline <=> (S)-1-Pyrroline-5-carboxylate. L-Proline + Quinone <=> (S)-1-Pyrroline-5-carboxylate + Hydroquinone (R01253, EC 1.5.5.2). Catalysed by RHH-type transcriptional regulator, proline utilization regulon repressor / proline dehydrogenase / delta 1-pyrroline-5-carboxylate dehydrogenase: G7051_15110.
CDP-diacylglycerol <=> Phosphatidylserine. CDP-diacylglycerol + L-Serine <=> CMP + Phosphatidylserine (R01800, EC 2.7.8.8). Catalysed by CDP-diacylglycerol---serine O-phosphatidyltransferase: G7051_09920.
Phosphatidylserine <=> Phosphatidylethanolamine. Phosphatidylserine <=> Phosphatidylethanolamine + CO2 (R02055, EC 4.1.1.65). Catalysed by phosphatidylserine decarboxylase: G7051_09925.
Phosphatidate <=> CDP-diacylglycerol. CTP + Phosphatidate <=> Diphosphate + CDP-diacylglycerol (R01799, EC 2.7.7.41). Catalysed by phosphatidate cytidylyltransferase: G7051_04595.
Phosphatidate <=> 1-Acyl-sn-glycerol 3-phosphate. Phosphatidate + CoA <=> 1-Acyl-sn-glycerol 3-phosphate + Acyl-CoA (R02241, EC 2.3.1.51). Catalysed by 1-acyl-sn-glycerol-3-phosphate acyltransferase: G7051_00905, G7051_04680, G7051_15750.
Phosphatidylcholine <=> (9Z,12Z,15Z)-Octadecatrienoic acid. Phosphatidylcholine + H2O <=> 1-Acyl-sn-glycero-3-phosphocholine + (9Z,12Z,15Z)-Octadecatrienoic acid (R07859, EC 3.1.1.4). Catalysed by phospholipase A1/A2: G7051_10995.
Phosphatidylcholine <=> (9Z,12Z,15Z)-Octadecatrienoic acid. Phosphatidylcholine + H2O <=> 2-Acyl-sn-glycero-3-phosphocholine + (9Z,12Z,15Z)-Octadecatrienoic acid (R07860, EC 3.1.1.32). Catalysed by phospholipase A1/A2: G7051_10995.
ADP <=> ATP. ATP + NDP <=> ADP + Nucleoside triphosphate (R00331, EC 2.7.4.6). Catalysed by nucleoside-diphosphate kinase: ndk (G7051_06585).
L-Glutamate 5-semialdehyde <=> L-Glutamyl 5-phosphate. L-Glutamate 5-semialdehyde + Orthophosphate + NADP+ <=> L-Glutamyl 5-phosphate + NADPH + H+ (R03313, EC 1.2.1.41). Catalysed by glutamate-5-semialdehyde dehydrogenase: G7051_16895.
N-Acetyl-L-glutamate 5-semialdehyde <=> N-Acetyl-L-glutamate 5-phosphate. N-Acetyl-L-glutamate 5-semialdehyde + Orthophosphate + NADP+ <=> N-Acetyl-L-glutamate 5-phosphate + NADPH + H+ (R03443, EC 1.2.1.38). Catalysed by N-acetyl-gamma-glutamyl-phosphate reductase: G7051_16185.
sn-Glycerol 3-phosphate <=> Glycerone phosphate. sn-Glycerol 3-phosphate + NAD+ <=> Glycerone phosphate + NADH + H+ (R00842, EC 1.1.1.94). Catalysed by glycerol-3-phosphate dehydrogenase (NAD(P)+): G7051_02940.
sn-Glycerol 3-phosphate <=> Glycerone phosphate. sn-Glycerol 3-phosphate + NADP+ <=> Glycerone phosphate + NADPH + H+ (R00844, EC 1.1.1.94). Catalysed by glycerol-3-phosphate dehydrogenase (NAD(P)+): G7051_02940.
D-Ribulose 5-phosphate <=> D-Xylulose 5-phosphate (R01529, EC 5.1.3.1). Catalysed by ribulose-phosphate 3-epimerase: G7051_05075.
2-Polyprenyl-6-methoxy-1,4-benzoquinone <=> 2-Polyprenyl-3-methyl-6-methoxy-1,4-benzoquinone. 2-Polyprenyl-6-methoxy-1,4-benzoquinone + S-Adenosyl-L-methionine <=> 2-Polyprenyl-3-methyl-6-methoxy-1,4-benzoquinone + S-Adenosyl-L-homocysteine (R08774). Catalysed by demethylmenaquinone methyltransferase / 2-methoxy-6-polyprenyl-1,4-benzoquinol methylase: ubiE.
D-Fructose 6-phosphate <=> D-Fructose 1,6-bisphosphate. ATP + D-Fructose 6-phosphate <=> ADP + D-Fructose 1,6-bisphosphate (R00756, EC 2.7.1.11). Catalysed by 6-phosphofructokinase 1: pfkA (G7051_13405).
D-Fructose 1,6-bisphosphate <=> Glycerone phosphate + D-Glyceraldehyde 3-phosphate (R01068, EC 4.1.2.13). Catalysed by fructose-bisphosphate aldolase, class II: G7051_14050; fructose-bisphosphate aldolase, class I: G7051_15160.
D-Glyceraldehyde 3-phosphate <=> Glycerone phosphate (R01015, EC 5.3.1.1). Catalysed by triosephosphate isomerase (TIM): G7051_06605.
D-Glyceraldehyde 3-phosphate <=> 3-Phospho-D-glyceroyl phosphate. D-Glyceraldehyde 3-phosphate + Orthophosphate + NAD+ <=> 3-Phospho-D-glyceroyl phosphate + NADH + H+ (R01061, EC 1.2.1.12). Catalysed by glyceraldehyde 3-phosphate dehydrogenase (phosphorylating): gap (G7051_01270), gap (G7051_11130).
D-Glyceraldehyde 3-phosphate + D-Fructose 6-phosphate <=> D-Erythrose 4-phosphate + D-Xylulose 5-phosphate. D-Fructose 6-phosphate + D-Glyceraldehyde 3-phosphate <=> D-Erythrose 4-phosphate + D-Xylulose 5-phosphate (R01067, EC 2.2.1.1). Catalysed by transketolase: G7051_16750.
D-Glyceraldehyde 3-phosphate + Sedoheptulose 7-phosphate <=> D-Xylulose 5-phosphate + D-Ribose 5-phosphate. Sedoheptulose 7-phosphate + D-Glyceraldehyde 3-phosphate <=> D-Ribose 5-phosphate + D-Xylulose 5-phosphate (R01641, EC 2.2.1.1). Catalysed by transketolase: G7051_16750.
D-Ribose 5-phosphate <=> 5-Phospho-alpha-D-ribose 1-diphosphate. ATP + D-Ribose 5-phosphate <=> AMP + 5-Phospho-alpha-D-ribose 1-diphosphate (R01049, EC 2.7.6.1). Catalysed by ribose-phosphate pyrophosphokinase: G7051_09930.
D-Ribose 5-phosphate <=> D-Ribulose 5-phosphate (R01056, EC 5.3.1.6). Catalysed by ribose 5-phosphate isomerase B: rpiB (G7051_16755).
D-Fructose 6-phosphate <=> D-Fructose 1,6-bisphosphate. D-Fructose 1,6-bisphosphate + H2O <=> D-Fructose 6-phosphate + Orthophosphate (R00762, EC 3.1.3.11). Catalysed by fructose-1,6-bisphosphatase I: fbp (G7051_15760).
D-Fructose 6-phosphate <=> D-Fructose 1,6-bisphosphate. Diphosphate + D-Fructose 6-phosphate <=> Orthophosphate + D-Fructose 1,6-bisphosphate (R00764, EC 2.7.1.90). Catalysed by diphosphate-dependent phosphofructokinase: G7051_16495.
2-Oxoadipate <=> Glutaryl-CoA. 2-Oxoadipate + CoA + NAD+ <=> Glutaryl-CoA + CO2 + NADH + H+ (R01933, EC 1.2.1.-). Catalysed by dihydrolipoyl dehydrogenase: lpdA; 2-oxoglutarate dehydrogenase E2 component (dihydrolipoamide succinyltransferase): G7051_00920.
Deacetylcephalosporin C <=> Cephalosporin C. Cephalosporin C + H2O <=> Deacetylcephalosporin C + Acetate (R03062, EC 3.1.1.41). Catalysed by cephalosporin-C deacetylase: G7051_02840.
Indole <=> L-Tryptophan. L-Serine + Indole <=> L-Tryptophan + H2O (R00674, EC 4.2.1.20). Catalysed by tryptophan synthase alpha chain: G7051_15810; tryptophan synthase beta chain: trpB; tryptophan synthase beta chain: G7051_15780.
meso-2,6-Diaminoheptanedioate <=> L-2-Amino-6-oxoheptanedioate. meso-2,6-Diaminoheptanedioate + NADP+ + H2O <=> L-2-Amino-6-oxoheptanedioate + Ammonia + NADPH + H+ (R02755, EC 1.4.1.16). Catalysed by diaminopimelate dehydrogenase: G7051_13645.
L-Arginine <=> Agmatine. L-Arginine <=> Agmatine + CO2 (R00566, EC 4.1.1.19). Catalysed by arginine decarboxylase: speA (G7051_01420).
Agmatine <=> N1-[(S)-3-amino-3-carboxypropyl]agmatine. N1-[(S)-3-amino-3-carboxypropyl]agmatine + NADP+ + H2O <=> Agmatine + L-Aspartate 4-semialdehyde + NADPH + H+ (R13291, EC 1.5.1.55). Catalysed by carboxyaminopropylagmatine dehydrogenase: G7051_01215.
N1-[(S)-3-amino-3-carboxypropyl]agmatine <=> N1-(3-Aminopropyl)agmatine. N1-[(S)-3-amino-3-carboxypropyl]agmatine <=> N1-(3-Aminopropyl)agmatine + CO2 (R13284, EC 4.1.1.127). Catalysed by carboxyaminopropylagmatine decarboxylase: nspC (G7051_05095).
Propanoyl-CoA <=> (S)-Methylmalonyl-CoA. ATP + Propanoyl-CoA + HCO3- <=> ADP + Orthophosphate + (S)-Methylmalonyl-CoA (R01859, EC 6.4.1.3). Catalysed by propionyl-CoA carboxylase beta subunit: G7051_03855.
Isocitrate <=> Oxalosuccinate. Isocitrate + NADP+ <=> Oxalosuccinate + NADPH + H+ (R01899, EC 1.1.1.42). Catalysed by isocitrate dehydrogenase: icd (G7051_01830).
Oxalosuccinate <=> 2-Oxoglutarate. Oxalosuccinate <=> 2-Oxoglutarate + CO2 (R00268, EC 1.1.1.42). Catalysed by isocitrate dehydrogenase: icd.
(S)-Malate <=> Fumarate. (S)-Malate <=> Fumarate + H2O (R01082, EC 4.2.1.2). Catalysed by fumarate hydratase, class I: G7051_13365; fumarate hydratase, class II: fumC (G7051_08725).
D-Glucose 1-phosphate <=> alpha-D-Glucose 6-phosphate (R00959, EC 5.4.2.2). Catalysed by phosphoglucomutase: G7051_15745.
alpha-D-Glucose 6-phosphate <=> beta-D-Glucose 6-phosphate (R02739, EC 5.3.1.9). Catalysed by glucose-6-phosphate isomerase: G7051_02935.
beta-D-Glucose 6-phosphate <=> D-Glucono-1,5-lactone 6-phosphate. beta-D-Glucose 6-phosphate + NADP+ <=> D-Glucono-1,5-lactone 6-phosphate + NADPH + H+ (R02736, EC 1.1.1.363, 1.1.1.49). Catalysed by glucose-6-phosphate 1-dehydrogenase: zwf (G7051_09645).
D-Glucono-1,5-lactone 6-phosphate <=> 6-Phospho-D-gluconate. D-Glucono-1,5-lactone 6-phosphate + H2O <=> 6-Phospho-D-gluconate (R02035, EC 3.1.1.31). Catalysed by 6-phosphogluconolactonase: pgl (G7051_09650); 6-phosphogluconolactonase: G7051_17695.
6-Phospho-D-gluconate <=> D-Ribulose 5-phosphate. 6-Phospho-D-gluconate + NADP+ <=> D-Ribulose 5-phosphate + CO2 + NADPH + H+ (R01528, EC 1.1.1.44). Catalysed by 6-phosphogluconate dehydrogenase: gnd (G7051_09640).
6-Phospho-D-gluconate <=> D-Ribulose 5-phosphate. 6-Phospho-D-gluconate + NAD+ <=> D-Ribulose 5-phosphate + CO2 + NADH + H+ (R10221, EC 1.1.1.343). Catalysed by 6-phosphogluconate dehydrogenase: gnd.
beta-D-Glucose 6-phosphate <=> D-Glucono-1,5-lactone 6-phosphate. beta-D-Glucose 6-phosphate + NAD+ <=> D-Glucono-1,5-lactone 6-phosphate + NADH + H+ (R10907, EC 1.1.1.363). Catalysed by glucose-6-phosphate 1-dehydrogenase: zwf.
alpha-D-Glucose 6-phosphate <=> beta-D-Fructose 6-phosphate (R02740, EC 5.3.1.9). Catalysed by glucose-6-phosphate isomerase: G7051_02935.
alpha-D-Glucose 6-phosphate <=> D-Fructose 6-phosphate (R13199, EC 5.3.1.9). Catalysed by glucose-6-phosphate isomerase: G7051_02935.
D-Glucose 1-phosphate <=> D-Glucose 6-phosphate (R08639, EC 5.4.2.2). Catalysed by phosphoglucomutase: G7051_15745.
D-Glucose 6-phosphate <=> D-Glucose. ATP + D-Glucose <=> ADP + D-Glucose 6-phosphate (R00299, EC 2.7.1.1, 2.7.1.2). Catalysed by hexokinase: G7051_04905; glucokinase: G7051_01345, G7051_07835, G7051_10540, G7051_14815, G7051_16050.
D-Glucono-1,5-lactone <=> D-Gluconic acid. D-Glucono-1,5-lactone + H2O <=> D-Gluconic acid (R01519, EC 3.1.1.17). Catalysed by gluconolactonase: G7051_01735.
D-Glucose 6-phosphate <=> D-Fructose 6-phosphate (R00771, EC 5.3.1.9). Catalysed by glucose-6-phosphate isomerase: G7051_02935.
D-Glucose 6-phosphate <=> 1D-myo-Inositol 3-phosphate (R07324, EC 5.5.1.4). Catalysed by myo-inositol-1-phosphate synthase: G7051_02895.
Starch <=> D-Glucose 1-phosphate. Starch + Orthophosphate <=> Amylose + D-Glucose 1-phosphate (R02111, EC 2.4.1.1). Catalysed by glycogen phosphorylase/synthase: glgP (G7051_15420).
Starch <=> Maltose + Dextrin. Starch <=> Dextrin + Maltose (R02112, EC 3.2.1.1). Catalysed by alpha-amylase: G7051_15415.
Maltodextrin <=> Maltose. Maltodextrin + H2O <=> Maltose (R11262, EC 3.2.1.1). Catalysed by alpha-amylase: G7051_15415.
L-Homoserine <=> O-Succinyl-L-homoserine. Succinyl-CoA + L-Homoserine <=> CoA + O-Succinyl-L-homoserine (R01777, EC 2.3.1.46). Catalysed by homoserine O-succinyltransferase/O-acetyltransferase: metA (G7051_15920).
Succinate <=> Succinyl-CoA. ATP + Succinate + CoA <=> ADP + Orthophosphate + Succinyl-CoA (R00405, EC 6.2.1.5). Catalysed by succinyl-CoA synthetase alpha subunit: sucD (G7051_14690); succinyl-CoA synthetase beta subunit: sucC (G7051_14695).
Succinate <=> Fumarate. Quinone + Succinate <=> Hydroquinone + Fumarate (R02164, EC 1.3.5.1). Catalysed by succinate dehydrogenase flavoprotein subunit: G7051_08325; succinate dehydrogenase iron-sulfur subunit: G7051_08320.
L-Threonine <=> Glycine. L-Threonine <=> Glycine + Acetaldehyde (R00751, EC 4.1.2.48). Catalysed by threonine aldolase: G7051_03265.
L-Threonine <=> 2-Oxobutanoate. L-Threonine <=> 2-Oxobutanoate + Ammonia (R00996, EC 4.3.1.19). Catalysed by threonine dehydratase: ilvA.
Penicillin <=> Penicilloic acid. Penicillin + H2O <=> Penicilloic acid (R06363, EC 3.5.2.6). Catalysed by beta-lactamase class A: bla (G7051_15055).
Fe-coproporphyrin III <=> Coproporphyrin III. Fe-coproporphyrin III + 2 H+ <=> Coproporphyrin III + Fe2+ (R11329, EC 4.99.1.9). Catalysed by protoporphyrin/coproporphyrin ferrochelatase: hemH.
Aminofructose 6-phosphate <=> Iminoerythrose 4-phosphate. Aminofructose 6-phosphate + D-Ribose 5-phosphate <=> Iminoerythrose 4-phosphate + Sedoheptulose 7-phosphate (R06590, EC 2.2.1.1). Catalysed by transketolase: G7051_16750.
4,4'-Diaponeurosporene <=> 4,4'-Diaponeurosporenic acid. 4,4'-Diaponeurosporene + 3 Reduced acceptor + 3 Oxygen <=> 4,4'-Diaponeurosporenic acid + 3 Acceptor + 4 H2O (R07654). Catalysed by diapolycopene oxygenase: crtI (G7051_08925).
4,4'-Diapolycopene <=> 4,4'-Diapolycopenedial. 4,4'-Diapolycopene + 4 Reduced acceptor + 4 Oxygen <=> 4,4'-Diapolycopenedial + 4 Acceptor + 6 H2O (R09671, EC 1.14.99.44). Catalysed by diapolycopene oxygenase: crtI.
AMP <=> ADP. ATP + AMP <=> 2 ADP (R00127, EC 2.7.4.3). Catalysed by adenylate kinase: G7051_13340.
IMP <=> 1-(5'-Phosphoribosyl)-5-formamido-4-imidazolecarboxamide. IMP + H2O <=> 1-(5'-Phosphoribosyl)-5-formamido-4-imidazolecarboxamide (R01127, EC 3.5.4.10). Catalysed by phosphoribosylaminoimidazolecarboxamide formyltransferase / IMP cyclohydrolase: purH (G7051_16055).
IMP <=> Xanthosine 5'-phosphate. IMP + NAD+ + H2O <=> Xanthosine 5'-phosphate + NADH + H+ (R01130, EC 1.1.1.205). Catalysed by IMP dehydrogenase: guaB (G7051_07265).
Xanthosine 5'-phosphate <=> Xanthine. Xanthosine 5'-phosphate + Diphosphate <=> Xanthine + 5-Phospho-alpha-D-ribose 1-diphosphate (R02142, EC 2.4.2.22, 2.4.2.8). Catalysed by hypoxanthine phosphoribosyltransferase: hpt (G7051_13335); xanthine phosphoribosyltransferase: xpt (G7051_13675).
Xanthosine 5'-phosphate <=> Xanthosine. Xanthosine 5'-phosphate + H2O <=> Xanthosine + Orthophosphate (R02719, EC 3.1.3.5). Catalysed by 5'-nucleotidase: G7051_09040; 5'/3'-nucleotidase: surE (G7051_04120).
Xanthosine <=> Xanthine. Xanthosine + Orthophosphate <=> Xanthine + alpha-D-Ribose 1-phosphate (R02297, EC 2.4.2.1). Catalysed by purine-nucleoside phosphorylase: G7051_05810.
L-Asparagine <=> L-Aspartate. ATP + L-Aspartate + Ammonia <=> AMP + Diphosphate + L-Asparagine (R00483, EC 6.3.1.1). Catalysed by aspartate--ammonia ligase: G7051_08160.
L-Asparagine <=> L-Aspartate. L-Asparagine + H2O <=> L-Aspartate + Ammonia (R00485, EC 3.5.1.1). Catalysed by L-asparaginase: G7051_10985.
L-Asparagine <=> L-Aspartate. ATP + L-Aspartate + L-Glutamine + H2O <=> AMP + Diphosphate + L-Asparagine + L-Glutamate (R00578, EC 6.3.5.4). Catalysed by asparagine synthase (glutamine-hydrolysing): asnB (G7051_16095).
N-Acetylornithine <=> L-Ornithine. N-Acetylornithine + H2O <=> Acetate + L-Ornithine (R00669, EC 3.5.1.16). Catalysed by acetylornithine deacetylase: G7051_05705.
Ethanol <=> Acetaldehyde. Ethanol + NADP+ <=> Acetaldehyde + NADPH + H+ (R00746, EC 1.1.1.2). Catalysed by alcohol dehydrogenase (NADP+): G7051_08760, G7051_14645.
5-Phosphoribosylamine <=> 5-Phospho-alpha-D-ribose 1-diphosphate. 5-Phosphoribosylamine + Diphosphate + L-Glutamate <=> L-Glutamine + 5-Phospho-alpha-D-ribose 1-diphosphate + H2O (R01072, EC 2.4.2.14). Catalysed by amidophosphoribosyltransferase: G7051_05990.
L-Leucine <=> 4-Methyl-2-oxopentanoate. L-Leucine + 2-Oxoglutarate <=> 4-Methyl-2-oxopentanoate + L-Glutamate (R01090, EC 2.6.1.42). Catalysed by branched-chain amino acid aminotransferase: G7051_08405.
alpha-D-Glucose <=> beta-D-Glucose (R01602, EC 5.1.3.3). Catalysed by aldose 1-epimerase: G7051_00750, G7051_06355, G7051_16740.
beta-D-Glucose <=> beta-D-Glucose 6-phosphate. ATP + beta-D-Glucose <=> ADP + beta-D-Glucose 6-phosphate (R01600, EC 2.7.1.1, 2.7.1.2). Catalysed by hexokinase: G7051_04905; glucokinase: G7051_01345, G7051_07835, G7051_10540, G7051_14815, G7051_16050.
alpha-D-Glucose <=> alpha-D-Glucose 6-phosphate. ATP + alpha-D-Glucose <=> ADP + alpha-D-Glucose 6-phosphate (R01786, EC 2.7.1.1, 2.7.1.2). Catalysed by hexokinase: G7051_04905; glucokinase: G7051_01345, G7051_07835, G7051_10540, G7051_14815, G7051_16050.
N-Acetylornithine <=> N-Acetyl-L-glutamate 5-semialdehyde. N-Acetylornithine + 2-Oxoglutarate <=> N-Acetyl-L-glutamate 5-semialdehyde + L-Glutamate (R02283, EC 2.6.1.11). Catalysed by acetylornithine/N-succinyldiaminopimelate aminotransferase: G7051_16195.
Prunasin <=> Mandelonitrile. Prunasin + H2O <=> Mandelonitrile + D-Glucose (R02558, EC 3.2.1.21). Catalysed by beta-glucosidase: bglX, G7051_02865, G7051_04250, G7051_05590, G7051_11205, G7051_11515, G7051_12450, G7051_14280, G7051_15430, G7051_16155.
Prunasin <=> Amygdalin. Prunasin + D-Glucose <=> Amygdalin + H2O (R02985, EC 3.2.1.21). Catalysed by beta-glucosidase: bglX, G7051_02865, G7051_04250, G7051_05590, G7051_11205, G7051_11515, G7051_12450, G7051_14280, G7051_15430, G7051_16155.
5-Phosphoribosylamine <=> 5'-Phosphoribosylglycinamide. ATP + 5-Phosphoribosylamine + Glycine <=> ADP + Orthophosphate + 5'-Phosphoribosylglycinamide (R04144, EC 6.3.4.13). Catalysed by phosphoribosylamine---glycine ligase: purD (G7051_09335).
5'-Phosphoribosylglycinamide <=> 5'-Phosphoribosyl-N-formylglycinamide. 10-Formyltetrahydrofolate + 5'-Phosphoribosylglycinamide <=> Tetrahydrofolate + 5'-Phosphoribosyl-N-formylglycinamide (R04325, EC 2.1.2.2). Catalysed by phosphoribosylglycinamide formyltransferase 1: G7051_09085.
5'-Phosphoribosyl-N-formylglycinamide <=> 2-(Formamido)-N1-(5'-phosphoribosyl)acetamidine. ATP + 5'-Phosphoribosyl-N-formylglycinamide + L-Glutamine + H2O <=> ADP + Orthophosphate + 2-(Formamido)-N1-(5'-phosphoribosyl)acetamidine + L-Glutamate (R04463, EC 6.3.5.3). Catalysed by phosphoribosylformylglycinamidine synthase: purL (G7051_16220).
2-(Formamido)-N1-(5'-phosphoribosyl)acetamidine <=> Aminoimidazole ribotide. ATP + 2-(Formamido)-N1-(5'-phosphoribosyl)acetamidine <=> ADP + Orthophosphate + Aminoimidazole ribotide (R04208, EC 6.3.3.1). Catalysed by phosphoribosylformylglycinamidine cyclo-ligase: G7051_16445.
5-Carboxyamino-1-(5-phospho-D-ribosyl)imidazole <=> 1-(5-Phospho-D-ribosyl)-5-amino-4-imidazolecarboxylate (R07405, EC 5.4.99.18). Catalysed by 5-(carboxyamino)imidazole ribonucleotide mutase: purE (G7051_07570).
1-(5-Phospho-D-ribosyl)-5-amino-4-imidazolecarboxylate <=> 1-(5'-Phosphoribosyl)-5-amino-4-(N-succinocarboxamide)-imidazole. ATP + 1-(5-Phospho-D-ribosyl)-5-amino-4-imidazolecarboxylate + L-Aspartate <=> ADP + Orthophosphate + 1-(5'-Phosphoribosyl)-5-amino-4-(N-succinocarboxamide)-imidazole (R04591, EC 6.3.2.6). Catalysed by phosphoribosylaminoimidazole-succinocarboxamide synthase: G7051_14080.
1-(5'-Phosphoribosyl)-5-amino-4-(N-succinocarboxamide)-imidazole <=> 1-(5'-Phosphoribosyl)-5-amino-4-imidazolecarboxamide. 1-(5'-Phosphoribosyl)-5-amino-4-(N-succinocarboxamide)-imidazole <=> Fumarate + 1-(5'-Phosphoribosyl)-5-amino-4-imidazolecarboxamide (R04559, EC 4.3.2.2). Catalysed by adenylosuccinate lyase: purB (G7051_09850).
1-(5'-Phosphoribosyl)-5-amino-4-imidazolecarboxamide <=> 1-(5'-Phosphoribosyl)-5-formamido-4-imidazolecarboxamide. 10-Formyltetrahydrofolate + 1-(5'-Phosphoribosyl)-5-amino-4-imidazolecarboxamide <=> Tetrahydrofolate + 1-(5'-Phosphoribosyl)-5-formamido-4-imidazolecarboxamide (R04560, EC 2.1.2.3). Catalysed by phosphoribosylaminoimidazolecarboxamide formyltransferase / IMP cyclohydrolase: purH.
2-Octaprenyl-6-methoxy-1,4-benzoquinone <=> 2-Octaprenyl-3-methyl-6-methoxy-1,4-benzoquinone. 2-Octaprenyl-6-methoxy-1,4-benzoquinone + S-Adenosyl-L-methionine <=> 2-Octaprenyl-3-methyl-6-methoxy-1,4-benzoquinone + S-Adenosyl-L-homocysteine (R04990). Catalysed by demethylmenaquinone methyltransferase / 2-methoxy-6-polyprenyl-1,4-benzoquinol methylase: ubiE.
UDP-glucose <=> Amylose. UDP-glucose + Amylose <=> UDP + Amylose (R00292, EC 2.4.1.11). Catalysed by glycogen synthase: G7051_15410; glycogen phosphorylase/synthase: glgP.
D-Fructose <=> D-Fructose 6-phosphate. ATP + D-Fructose <=> ADP + D-Fructose 6-phosphate (R00760, EC 2.7.1.1, 2.7.1.4). Catalysed by hexokinase: G7051_04905; fructokinase: G7051_17965.
Sucrose <=> D-Fructose. Sucrose + H2O <=> D-Fructose + D-Glucose (R00801, EC 3.2.1.20, 3.2.1.26). Catalysed by alpha-glucosidase: G7051_02880, G7051_06185, G7051_06220, G7051_08880; beta-fructofuranosidase: G7051_17980.
(S)-3-Methyl-2-oxopentanoic acid + Enzyme N6-(lipoyl)lysine <=> [Dihydrolipoyllysine-residue (2-methylpropanoyl)transferase] S-(2-methylbutanoyl)dihydrolipoyllysine + CO2 (R04225, EC 1.2.4.4). Catalysed by 2-oxoisovalerate dehydrogenase E1 component: G7051_00915.
Prephytoene diphosphate <=> all-trans-Phytoene + Diphosphate (R07270, EC 2.5.1.32). Catalysed by 15-cis-phytoene synthase: G7051_08915.
Enzyme N6-(dihydrolipoyl)lysine + NAD+ <=> Enzyme N6-(lipoyl)lysine + NADH + H+ (R07618, EC 1.8.1.4). Catalysed by dihydrolipoyl dehydrogenase: lpdA.

Other genes on the map
glpE (G7051_17385): thiosulfate sulfurtransferase GlpE [K02439; EC 2.8.1.1]
G7051_06840: carbon-nitrogen hydrolase [K12251; EC 3.5.1.53]

The pathway described above: Biosynthesis of secondary metabolites - Dysgonomonas sp. HDW5B
KEGG pathway dyh01110

Modules complete in this genome
Lysine biosynthesis, DAP aminotransferase pathway, aspartate => lysine (M00527)
Valine/isoleucine biosynthesis, pyruvate => valine / 2-oxobutanoate => isoleucine (M00019)
Cysteine biosynthesis, serine => cysteine (M00021)
Tryptophan biosynthesis, chorismate => tryptophan (M00023)
Riboflavin biosynthesis, plants and bacteria, GTP => riboflavin/FMN/FAD (M00125)
C10-C20 isoprenoid biosynthesis, bacteria (M00364)
Histidine biosynthesis, PRPP => histidine (M00026)
C5 isoprenoid biosynthesis, non-mevalonate pathway (M00096)
Lycopene biosynthesis, geranylgeranyl-PP => lycopene (M00097)
Leucine biosynthesis, 2-oxoisovalerate => 2-oxoisocaproate (M00432)
dTDP-L-Rha biosynthesis, Glc-1P => dTDP-L-Rha (M00793)
